889201.20 (emmamglass/ProbioticsAndWomensHealth): Xylene degradation
Organism: Streptococcus cristatus ATCC 51100
7 reactions and 3 genes.
The model file names no subsystems; reactions are grouped by the subsystem or pathway that their identifiers have in BiGG, VMH, KEGG or MetaCyc, so a group may be only a fragment of its pathway.
Identifiers like rot:FIV09_19525 are KEGG genes, often of other species, which seem to stand in for this genome's matching genes.

1. rxn03603, EC 1.14.12.-
   O2 + Toluate + NADPH + H+ => 4-Methylcyclohexa-3,5-diene-1,2-cis-diol-1-carboxylic acid + NADP  (cytosol)
   Genes: rot:FIV09_19525

2. rxn03728, EC 1.14.12.-
   o-Toluate + NADH + O2 + H+ => 1,2-Dihydroxy-6-methylcyclohexa-3,5-dienecarboxylate + NAD  (cytosol)
   Genes: rot:FIV09_19525

3. benzoate 1,2-dioxygenase, EC 1.14.12.-
   NADH + O2 + H+ + Toluate => 4-Methylcyclohexa-3,5-diene-1,2-cis-diol-1-carboxylic acid + NAD  (cytosol)
   Genes: rot:FIV09_19525

4. benzoate 1,2-dioxygenase, EC 1.14.12.-
   m-toluate + NADH + O2 + H+ => 1,2-Dihydroxy-3-methylcyclohexa-3,5-dienecarboxylate + NAD  (cytosol)
   Genes: rot:FIV09_19525

5. 2-Hydroxy-5-Methyl-Cis,Cis-Muconate 2-Oxo-5-Methyl-Cis-Muconate Isomerase, EC 5.3.2.-
   2-Hydroxy-5-methyl-cis,cis-muconate <=> 2-Oxo-5-methyl-cis-muconate  (cytosol)
   Genes: spn:SP_1017

6. 4-Methylcatechol:oxygen 2,3-oxidoreductase(decyclizing), EC 1.13.11.2
   4-Methylcatechol + O2 => 2-Hydroxy-5-methyl-cis,cis-muconic semialdehyde + H+  (cytosol)
   Genes: ssa:SSA_1584

7. 3-Methylcatechol:oxygen 2,3-oxidoreductase(decyclizing), EC 1.13.11.2
   3-Methylcatechol + O2 => 2-Hydroxy-6-oxo-hept-2,4-dienoate + H+  (cytosol)
   Genes: ssa:SSA_1584